A KEGG organism pathway
Organism: Novosphingobium ginsenosidimutans (Prokaryotes > Bacteria > Alphaproteobacteria > Novosphingobium) (part 2 of 3)
The steps and any description are KEGG's general ones. This genome's genes are matched to them by orthology.

## Reaction sequence 19
3) 5-Aminolevulinate <=> Porphobilinogen. Reaction R00036 (hemB), as in step 4 of reaction sequence 15.
4) Porphobilinogen <=> Hydroxymethylbilane. Reaction R00084 (hemC), as in step 5 of reaction sequence 15.
5) Hydroxymethylbilane <=> Uroporphyrinogen III. Reaction R03165 (FRF71_02725), as in step 6 of reaction sequence 15.
6) Uroporphyrinogen III <=> Precorrin 2. 2 S-Adenosyl-L-methionine + Uroporphyrinogen III <=> 2 S-Adenosyl-L-homocysteine + Precorrin 2 (R03194, EC 2.1.1.107). Catalysed by uroporphyrin-III C-methyltransferase / precorrin-2 dehydrogenase / sirohydrochlorin ferrochelatase: FRF71_02525; uroporphyrin-III C-methyltransferase: cobA (FRF71_01245).
7) Precorrin 2 <=> Sirohydrochlorin. Precorrin 2 + NAD+ <=> Sirohydrochlorin + NADH + H+ (R03947, EC 1.3.1.76). Catalysed by uroporphyrin-III C-methyltransferase / precorrin-2 dehydrogenase / sirohydrochlorin ferrochelatase: FRF71_02525.
8) Sirohydrochlorin <=> Siroheme. Siroheme + 2 H+ <=> Fe2+ + Sirohydrochlorin (R02864, EC 4.99.1.4). Catalysed by uroporphyrin-III C-methyltransferase / precorrin-2 dehydrogenase / sirohydrochlorin ferrochelatase: FRF71_02525.

## Reaction sequence 20 (genes listed for only part of it)
1) Ammonia <=> L-Glutamine. ATP + L-Glutamate + Ammonia <=> ADP + Orthophosphate + L-Glutamine (R00253, EC 6.3.1.2). Catalysed by glutamine synthetase: glnA (FRF71_01495).
2) L-Glutamine <=> Carbamoyl phosphate. 2 ATP + L-Glutamine + HCO3- + H2O <=> 2 ADP + Orthophosphate + L-Glutamate + Carbamoyl phosphate (R00575, EC 6.3.5.5). Catalysed by carbamoyl-phosphate synthase large subunit: carB (FRF71_14060); carbamoyl-phosphate synthase small subunit: carA (FRF71_14065).
3) Carbamoyl phosphate <=> L-Citrulline. Carbamoyl phosphate + L-Ornithine <=> Orthophosphate + L-Citrulline (R01398, EC 2.1.3.3). Catalysed by ornithine carbamoyltransferase: argF (FRF71_06965).
4) L-Citrulline <=> N-(L-Arginino)succinate. ATP + L-Citrulline + L-Aspartate <=> AMP + Diphosphate + N-(L-Arginino)succinate (R01954, EC 6.3.4.5). Catalysed by argininosuccinate synthase: FRF71_00360.
5) N-(L-Arginino)succinate <=> L-Arginine. N-(L-Arginino)succinate <=> Fumarate + L-Arginine (R01086, EC 4.3.2.1). Catalysed by argininosuccinate lyase: argH (FRF71_02540).
6) L-Arginine <=> CO2 + Ammonia. Reaction R13308. No gene is listed for this step.

## Reaction sequence 21 (genes listed for only part of it)
1) L-Valine <=> 3-Methyl-2-oxobutanoic acid. Reaction R01214 (FRF71_00260, FRF71_01050), as in step 5 of reaction sequence 1.
2) 3-Methyl-2-oxobutanoic acid <=> 2-Dehydropantoate. 5,10-Methylenetetrahydrofolate + 3-Methyl-2-oxobutanoic acid + H2O <=> Tetrahydrofolate + 2-Dehydropantoate (R01226, EC 2.1.2.11). Catalysed by 3-methyl-2-oxobutanoate hydroxymethyltransferase: panB (FRF71_12045).
3) 2-Dehydropantoate <=> (R)-Pantoate. Reaction R02472. No gene is listed for this step.
4) New starting compound: L-Aspartate <=> beta-Alanine. Reaction R00489. No gene is listed for this step.
5) (R)-Pantoate + beta-Alanine <=> Pantothenate. ATP + (R)-Pantoate + beta-Alanine <=> AMP + Diphosphate + Pantothenate (R02473, EC 6.3.2.1). Catalysed by pantoate--beta-alanine ligase: FRF71_06845.

## Reaction sequence 22 (genes listed for only part of it)
1) D-Glucose 1-phosphate <=> dTDP-glucose. dTTP + D-Glucose 1-phosphate <=> Diphosphate + dTDP-glucose (R02328, EC 2.7.7.24). Catalysed by glucose-1-phosphate thymidylyltransferase: rfbA (FRF71_06555).
2) dTDP-glucose <=> dTDP-4-oxo-6-deoxy-D-glucose. dTDP-glucose <=> dTDP-4-oxo-6-deoxy-D-glucose + H2O (R06513, EC 4.2.1.46). Catalysed by dTDP-glucose 4,6-dehydratase: rfbB (FRF71_06565).
3) dTDP-4-oxo-6-deoxy-D-glucose <=> dTDP-4-dehydro-beta-L-rhamnose. Reaction R06514. No gene is listed for this step.
4) dTDP-4-dehydro-beta-L-rhamnose <=> dTDP-L-rhamnose. dTDP-L-rhamnose + NADP+ <=> dTDP-4-dehydro-beta-L-rhamnose + NADPH + H+ (R02777, EC 1.1.1.133). Catalysed by dTDP-4-dehydrorhamnose reductase: rfbD (FRF71_06560).

## Reaction sequence 23 (genes listed for only part of it)
1) Lycopene <=> gamma-Carotene. Reaction R05341 (crtY), as in step 1 of reaction sequence 10.
2) gamma-Carotene <=> 1'-Hydroxy-gamma-carotene. gamma-Carotene + H2O <=> 1'-Hydroxy-gamma-carotene (R07516, EC 4.2.1.131). Catalysed by carotenoid 1,2-hydratase: FRF71_09125.
3) 1'-Hydroxy-gamma-carotene <=> 1'-Hydroxy-1',2'-dihydro-beta,psi-caroten-4'-one. Reaction R12752. No gene is listed for this step.
4) 1'-Hydroxy-1',2'-dihydro-beta,psi-caroten-4'-one <=> Thiothece-474. 1'-Hydroxy-1',2'-dihydro-beta,psi-caroten-4'-one + S-Adenosyl-L-methionine <=> Thiothece-474 + S-Adenosyl-L-homocysteine (R12753, EC 2.1.1.210). Catalysed by demethylspheroidene O-methyltransferase: FRF71_09135.
5) Thiothece-474 <=> Okenone. Reaction R07849. No gene is listed for this step.

## Reaction sequence 24 (genes listed for only part of it)
1) Dimethylallyl diphosphate + Isopentenyl diphosphate <=> Geranyl diphosphate. Dimethylallyl diphosphate + Isopentenyl diphosphate <=> Diphosphate + Geranyl diphosphate (R01658, EC 2.5.1.1). Catalysed by farnesyl diphosphate synthase: FRF71_14175.
2) Geranyl diphosphate + Isopentenyl diphosphate <=> trans,trans-Farnesyl diphosphate. Geranyl diphosphate + Isopentenyl diphosphate <=> Diphosphate + trans,trans-Farnesyl diphosphate (R02003, EC 2.5.1.10). Catalysed by farnesyl diphosphate synthase: FRF71_14175.
3) trans,trans-Farnesyl diphosphate + Isopentenyl diphosphate <=> Geranylgeranyl diphosphate. Reaction R02061. No gene is listed for this step.

## Reaction sequence 25 (genes listed for only part of it)
1) Lycopene <=> delta-Carotene. Reaction R06963. No gene is listed for this step.
2) delta-Carotene <=> alpha-Carotene (R06962, EC 5.5.1.19). Catalysed by lycopene beta-cyclase: crtY.
3) alpha-Carotene <=> Zeinoxanthin. alpha-Carotene + 2 Reduced ferredoxin + H+ + Oxygen <=> Zeinoxanthin + 2 Oxidized ferredoxin + H2O (R07530, EC 1.14.15.24). Catalysed by beta-carotene 3-hydroxylase: FRF71_09840.
4) Zeinoxanthin <=> Lutein. Reaction R07531. No gene is listed for this step.

## Further reactions
  Delta7-Avenasterol <=> 5-Dehydroavenasterol. Delta7-Avenasterol + 2 Ferrocytochrome b5 + Oxygen + 2 H+ <=> 5-Dehydroavenasterol + 2 Ferricytochrome b5 + 2 H2O (R07486, EC 1.14.19.20). Catalysed by Delta7-sterol 5-desaturase: FRF71_05745.
  Episterol <=> 5-Dehydroepisterol. Episterol + 2 Ferrocytochrome b5 + Oxygen + 2 H+ <=> 5-Dehydroepisterol + 2 Ferricytochrome b5 + 2 H2O (R07491, EC 1.14.19.20). Catalysed by Delta7-sterol 5-desaturase: FRF71_05745.
  3-Oxo-OPC8-CoA <=> OPC6-CoA. OPC6-CoA + Acetyl-CoA <=> CoA + 3-Oxo-OPC8-CoA (R07891, EC 2.3.1.16). Catalysed by acetyl-CoA acyltransferase: FRF71_01700, FRF71_07240, FRF71_13355.
  3-Oxo-OPC6-CoA <=> OPC4-CoA. OPC4-CoA + Acetyl-CoA <=> CoA + 3-Oxo-OPC6-CoA (R07895, EC 2.3.1.16). Catalysed by acetyl-CoA acyltransferase: FRF71_01700, FRF71_07240, FRF71_13355.
  3-Oxo-OPC4-CoA <=> (+)-7-Isojasmonic acid CoA. (+)-7-Isojasmonic acid CoA + Acetyl-CoA <=> CoA + 3-Oxo-OPC4-CoA (R07899, EC 2.3.1.16). Catalysed by acetyl-CoA acyltransferase: FRF71_01700, FRF71_07240, FRF71_13355.
  Acetyl-CoA <=> Acetoacetyl-CoA. 2 Acetyl-CoA <=> CoA + Acetoacetyl-CoA (R00238, EC 2.3.1.16, 2.3.1.9). Catalysed by acetyl-CoA C-acetyltransferase: FRF71_00045, FRF71_00050, FRF71_05165, FRF71_12825, FRF71_15325, FRF71_15330; acetyl-CoA acyltransferase: FRF71_01700, FRF71_07240, FRF71_13355.
  1,4-Dihydroxy-2-naphthoyl-CoA <=> 1,4-Dihydroxy-2-naphthoate. 1,4-Dihydroxy-2-naphthoyl-CoA + H2O <=> 1,4-Dihydroxy-2-naphthoate + CoA (R07262, EC 3.1.2.28). Catalysed by 1,4-dihydroxy-2-naphthoyl-CoA hydrolase: FRF71_07960.
  2-Phosphoglycolate <=> Glycolate. 2-Phosphoglycolate + H2O <=> Glycolate + Orthophosphate (R01334, EC 3.1.3.18). Catalysed by phosphoglycolate phosphatase: FRF71_00660, FRF71_01825.
  Glycine <=> L-Serine. 5,10-Methylenetetrahydrofolate + Glycine + H2O <=> Tetrahydrofolate + L-Serine (R00945, EC 2.1.2.1). Catalysed by glycine hydroxymethyltransferase: FRF71_14095.
  Hydroxypyruvate <=> D-Glycerate. D-Glycerate + NAD+ <=> Hydroxypyruvate + NADH + H+ (R01388, EC 1.1.1.26). Catalysed by glyoxylate reductase: FRF71_12805.
  Glycine <=> Ammonia. Glycine + Tetrahydrofolate + NAD+ <=> 5,10-Methylenetetrahydrofolate + Ammonia + CO2 + NADH + H+ (R01221, EC 1.4.1.27). Catalysed by glycine cleavage system P protein (glycine dehydrogenase) subunit 1: FRF71_14640; glycine cleavage system P protein (glycine dehydrogenase) subunit 2: FRF71_14635; dihydrolipoyl dehydrogenase: lpdA (FRF71_00930), lpdA (FRF71_13585); glycine cleavage system T protein (aminomethyltransferase): gcvT (FRF71_14650); glycine cleavage system H protein: gcvH (FRF71_14645).
  Demethylmenaquinol <=> Menaquinol. Demethylmenaquinol + S-Adenosyl-L-methionine <=> Menaquinol + S-Adenosyl-L-homocysteine (R09736, EC 2.1.1.163). Catalysed by demethylmenaquinone methyltransferase / 2-methoxy-6-polyprenyl-1,4-benzoquinol methylase: FRF71_03890.
  3,4-Dihydroxy-L-phenylalanine <=> 4,5-seco-Dopa. 3,4-Dihydroxy-L-phenylalanine + Oxygen <=> 4,5-seco-Dopa (R08836, EC 1.13.11.-). Catalysed by 4,5-DOPA dioxygenase extradiol: ygiD (FRF71_13765).
  D-Fructose 6-phosphate <=> D-Mannose 6-phosphate. D-Mannose 6-phosphate <=> D-Fructose 6-phosphate (R00772, EC 5.3.1.8). Catalysed by mannose-6-phosphate isomerase: FRF71_06620.
  D-Mannose 6-phosphate <=> D-Mannose 1-phosphate (R01818, EC 5.4.2.8). Catalysed by phosphomannomutase: FRF71_06860.
  D-Mannose 1-phosphate <=> GDP-mannose. GTP + D-Mannose 1-phosphate <=> Diphosphate + GDP-mannose (R00885, EC 2.7.7.13). Catalysed by mannose-1-phosphate guanylyltransferase: FRF71_06615.
  Glycine <=> 5-Aminolevulinate. Succinyl-CoA + Glycine <=> 5-Aminolevulinate + CoA + CO2 (R00830, EC 2.3.1.37). Catalysed by 5-aminolevulinate synthase: hemA (FRF71_02955), hemA (FRF71_09285), hemA (FRF71_11305).
  Anthraniloyl-CoA <=> 2-Methylquinolin-4-ol. Anthraniloyl-CoA + 2 Malonyl-CoA <=> 2-Methylquinolin-4-ol + 3 CO2 + 3 CoA (R12049, EC 2.3.1.-). Catalysed by acyl carrier protein: FRF71_07045, FRF71_13020.
  Indoleglycerol phosphate <=> Indole. Indoleglycerol phosphate <=> Indole + D-Glyceraldehyde 3-phosphate (R02340, EC 4.2.1.20). Catalysed by tryptophan synthase alpha chain: FRF71_00120; tryptophan synthase beta chain: trpB.
  L-Methionine <=> S-Adenosyl-L-methionine. Orthophosphate + Diphosphate + S-Adenosyl-L-methionine <=> ATP + L-Methionine + H2O (R00177, EC 2.5.1.6). Catalysed by S-adenosylmethionine synthetase: FRF71_04685.
  L-Tryptophan <=> 7-Chloro-L-tryptophan. L-Tryptophan + FADH2 + Cl- + Oxygen + H+ <=> 7-Chloro-L-tryptophan + FAD + 2 H2O (R09570, EC 1.14.19.9). Catalysed by tryptophan 7-halogenase: FRF71_02040, FRF71_02055, FRF71_03490, FRF71_08605.
  Canthaxanthin <=> Phoenicoxanthin. Canthaxanthin + 2 Reduced ferredoxin + H+ + Oxygen <=> Phoenicoxanthin + 2 Oxidized ferredoxin + H2O (R07568, EC 1.14.15.24). Catalysed by beta-carotene 3-hydroxylase: FRF71_09840.
  Phoenicoxanthin <=> Astaxanthin. Phoenicoxanthin + 2 Reduced ferredoxin + H+ + Oxygen <=> Astaxanthin + 2 Oxidized ferredoxin + H2O (R07572, EC 1.14.15.24). Catalysed by beta-carotene 3-hydroxylase: FRF71_09840.
  L-Arogenate <=> L-Phenylalanine. L-Arogenate <=> L-Phenylalanine + H2O + CO2 (R00691, EC 4.2.1.51). Catalysed by prephenate dehydratase: FRF71_04750.
  L-Glutamate + L-Cysteine => gamma-L-Glutamyl-L-cysteine. ATP + L-Glutamate + L-Cysteine <=> ADP + Orthophosphate + gamma-L-Glutamyl-L-cysteine (R00894, EC 6.3.2.2). Catalysed by glutamate---cysteine ligase: FRF71_02295.
  trans,trans-Farnesyl diphosphate <=> di-trans,poly-cis-Undecaprenyl diphosphate. trans,trans-Farnesyl diphosphate + 8 Isopentenyl diphosphate <=> di-trans,poly-cis-Undecaprenyl diphosphate + 8 Diphosphate (R06447, EC 2.5.1.31). Catalysed by undecaprenyl diphosphate synthase: uppS (FRF71_11675).
  trans,trans-Farnesyl diphosphate <=> all-trans-Octaprenyl diphosphate. trans,trans-Farnesyl diphosphate + 5 Isopentenyl diphosphate <=> all-trans-Octaprenyl diphosphate + 5 Diphosphate (R09248, EC 2.5.1.90). Catalysed by octaprenyl-diphosphate synthase: FRF71_12380.
  Acyl-carrier protein + Malonyl-CoA <=> Malonyl-[acyl-carrier protein]. Malonyl-CoA + Acyl-carrier protein <=> CoA + Malonyl-[acyl-carrier protein] (R01626, EC 2.3.1.39). Catalysed by [acyl-carrier-protein] S-malonyltransferase: fabD (FRF71_10460).
  Acetyl-CoA <=> Malonyl-CoA. ATP + Acetyl-CoA + HCO3- <=> ADP + Orthophosphate + Malonyl-CoA (R00742, EC 6.4.1.2). Catalysed by acetyl-CoA carboxylase, biotin carboxylase subunit: accC (FRF71_12260); acetyl-CoA carboxylase carboxyl transferase subunit alpha: FRF71_11505; acetyl-CoA carboxylase carboxyl transferase subunit beta: FRF71_00125; acetyl-CoA carboxylase biotin carboxyl carrier protein: accB (FRF71_12265).
  Acetaldehyde <=> Acetate. Acetaldehyde + NAD+ + H2O <=> Acetate + NADH + H+ (R00710, EC 1.2.1.3). Catalysed by aldehyde dehydrogenase (NAD+): FRF71_01515.
  Acetate <=> Acetyl-CoA. ATP + Acetate + CoA <=> AMP + Diphosphate + Acetyl-CoA (R00235, EC 6.2.1.1). Catalysed by acetyl-CoA synthetase: acs (FRF71_03475).
  Propanoyl-CoA + Acetyl-CoA <=> 2-Methylacetoacetyl-CoA. Propanoyl-CoA + Acetyl-CoA <=> CoA + 2-Methylacetoacetyl-CoA (R00927, EC 2.3.1.16). Catalysed by acetyl-CoA acyltransferase: FRF71_01700, FRF71_07240, FRF71_13355.
  cis-beta-D-Glucosyl-2-hydroxycinnamate <=> cis-2-Hydroxycinnamate. cis-beta-D-Glucosyl-2-hydroxycinnamate + H2O <=> cis-2-Hydroxycinnamate + D-Glucose (R04998, EC 3.2.1.21). Catalysed by beta-glucosidase: FRF71_02020.
  Malonyl-CoA <=> Dodecanoyl-[acyl-carrier protein]. Malonyl-CoA + Acetyl-CoA <=> Dodecanoyl-[acyl-carrier protein] (R11671). Catalysed by 3-oxoacyl-[acyl-carrier protein] reductase: FRF71_05225, FRF71_09700, fabG (FRF71_10465), FRF71_10625, FRF71_11465; enoyl-[acyl-carrier protein] reductase I: fabI (FRF71_06575); [acyl-carrier-protein] S-malonyltransferase: fabD.
  L-Aspartate <=> Oxaloacetate. L-Aspartate + 2-Oxoglutarate <=> Oxaloacetate + L-Glutamate (R00355, EC 2.6.1.1). Catalysed by aspartate aminotransferase: FRF71_04525.
  Oxaloacetate <=> Phosphoenolpyruvate. ATP + Oxaloacetate <=> ADP + Phosphoenolpyruvate + CO2 (R00341, EC 4.1.1.49). Catalysed by phosphoenolpyruvate carboxykinase (ATP): FRF71_14805.
  Pyruvate <=> Phosphoenolpyruvate. ATP + Pyruvate <=> ADP + Phosphoenolpyruvate (R00200, EC 2.7.1.40). Catalysed by pyruvate kinase: pyk (FRF71_04405).
  Pyruvate <=> Acetyl-CoA. Pyruvate + CoA + NAD+ <=> Acetyl-CoA + CO2 + NADH + H+ (R00209, EC 1.2.1.104). Catalysed by pyruvate dehydrogenase E1 component subunit alpha: pdhA (FRF71_11910); pyruvate dehydrogenase E1 component subunit beta: FRF71_11915; pyruvate dehydrogenase E1 component: FRF71_10900; dihydrolipoyl dehydrogenase: lpdA; pyruvate dehydrogenase E2 component (dihydrolipoyllysine-residue acetyltransferase): FRF71_08365, FRF71_13590.
  Pyruvate <=> Acetyl-CoA. 2 Reduced ferredoxin + Acetyl-CoA + CO2 + 2 H+ <=> 2 Oxidized ferredoxin + Pyruvate + CoA (R01196, EC 1.2.7.11). Catalysed by 2-oxoglutarate/2-oxoacid ferredoxin oxidoreductase subunit alpha: FRF71_10715; 2-oxoglutarate/2-oxoacid ferredoxin oxidoreductase subunit beta: FRF71_10720.
  Sinapyl alcohol <=> Syringyl lignin (R03919, EC 1.11.1.21). Catalysed by catalase-peroxidase: katG (FRF71_03190).
  Dopamine <=> 3,4-Dihydroxyphenylacetaldehyde. Dopamine + H2O + Oxygen <=> 3,4-Dihydroxyphenylacetaldehyde + Ammonia + Hydrogen peroxide (R04300, EC 1.4.3.4). Catalysed by monoamine oxidase: FRF71_10985.
  L-Tyrosine <=> 3-(4-Hydroxyphenyl)pyruvate. L-Tyrosine + 2-Oxoglutarate <=> 3-(4-Hydroxyphenyl)pyruvate + L-Glutamate (R00734, EC 2.6.1.1, 2.6.1.57, 2.6.1.9). Catalysed by aspartate aminotransferase: FRF71_04525; histidinol-phosphate aminotransferase: FRF71_01860; aromatic-amino-acid transaminase: FRF71_09425.
  Coniferyl alcohol <=> Guaiacyl lignin (R02596, EC 1.11.1.21). Catalysed by catalase-peroxidase: katG.
  4-Coumaryl alcohol <=> p-Hydroxyphenyl lignin (R04007, EC 1.11.1.21). Catalysed by catalase-peroxidase: katG.
  Geranylgeranyl diphosphate <=> Phytyl diphosphate. Geranylgeranyl diphosphate + 3 H+ + 3 NADPH <=> Phytyl diphosphate + 3 NADP+ (R02063, EC 1.3.1.83). Catalysed by geranylgeranyl diphosphate/geranylgeranyl-bacteriochlorophyllide a reductase: FRF71_09195.
  all-trans-Neurosporene <=> beta-Zeacarotene (R04801, EC 5.5.1.19). Catalysed by lycopene beta-cyclase: crtY.
  all-trans-Neurosporene <=> Chloroxanthin. all-trans-Neurosporene + H2O <=> Chloroxanthin (R07532, EC 4.2.1.131). Catalysed by carotenoid 1,2-hydratase: FRF71_09125.
  Chloroxanthin <=> 3,4-Dihydrospheroidene. Chloroxanthin + S-Adenosyl-L-methionine <=> 3,4-Dihydrospheroidene + S-Adenosyl-L-homocysteine (R07533, EC 2.1.1.210). Catalysed by demethylspheroidene O-methyltransferase: FRF71_09135.
  Chloroxanthin <=> Demethylspheroidene (R07534, EC 1.3.99.27). Catalysed by 1-hydroxycarotenoid 3,4-desaturase: crtI.
  Demethylspheroidene <=> Spheroidene. Demethylspheroidene + S-Adenosyl-L-methionine <=> Spheroidene + S-Adenosyl-L-homocysteine (R07535, EC 2.1.1.210). Catalysed by demethylspheroidene O-methyltransferase: FRF71_09135.
  Spheroidene <=> Hydroxyspheroidene. Spheroidene + H2O <=> Hydroxyspheroidene (R07536, EC 4.2.1.131). Catalysed by carotenoid 1,2-hydratase: FRF71_09125.
  Spheroidenone <=> Hydroxyspheroidenone. Spheroidenone + H2O <=> Hydroxyspheroidenone (R07539, EC 4.2.1.131). Catalysed by carotenoid 1,2-hydratase: FRF71_09125.
  Dimethylallyl diphosphate <=> tRNA containing 6-isopentenyladenosine. Dimethylallyl diphosphate + tRNA adenine <=> Diphosphate + tRNA containing 6-isopentenyladenosine (R01122, EC 2.5.1.75). Catalysed by tRNA dimethylallyltransferase: miaA (FRF71_14220).
  Dimethylallyl diphosphate <=> 1-Hydroxy-2-methyl-2-butenyl 4-diphosphate. Dimethylallyl diphosphate + 2 Oxidized ferredoxin + H2O <=> 1-Hydroxy-2-methyl-2-butenyl 4-diphosphate + 2 Reduced ferredoxin + 2 H+ (R08210, EC 1.17.7.4). Catalysed by 4-hydroxy-3-methylbut-2-en-1-yl diphosphate reductase: ispH.
  Menaquinone <=> Menaquinol. Menaquinone + H+ + NADH <=> Menaquinol + NAD+ (R02964, EC 1.6.5.2). Catalysed by NAD(P)H dehydrogenase (quinone): wrbA (FRF71_00520).
  Phylloquinol <=> Phylloquinone. Phylloquinone + NADH + H+ <=> Phylloquinol + NAD+ (R03816, EC 1.6.5.2). Catalysed by NAD(P)H dehydrogenase (quinone): wrbA.
  L-Valine <=> 3-Methyl-2-oxobutanoic acid. L-Valine + H2O + NAD+ <=> 3-Methyl-2-oxobutanoic acid + Ammonia + NADH + H+ (R01434, EC 1.4.1.9). Catalysed by leucine dehydrogenase: FRF71_11725.
  L-Isoleucine <=> (S)-3-Methyl-2-oxopentanoic acid. L-Isoleucine + NAD+ + H2O <=> (S)-3-Methyl-2-oxopentanoic acid + Ammonia + NADH + H+ (R02196, EC 1.4.1.9). Catalysed by leucine dehydrogenase: FRF71_11725.
  2-Oxoglutarate <=> Succinyl-CoA. 2 Reduced ferredoxin + Succinyl-CoA + CO2 + 2 H+ <=> 2 Oxidized ferredoxin + 2-Oxoglutarate + CoA (R01197, EC 1.2.7.11, 1.2.7.3). Catalysed by 2-oxoglutarate/2-oxoacid ferredoxin oxidoreductase subunit alpha: FRF71_10715; 2-oxoglutarate/2-oxoacid ferredoxin oxidoreductase subunit beta: FRF71_10720.
  2-Oxoglutarate <=> Succinyl-CoA. 2-Oxoglutarate + CoA + NAD+ <=> Succinyl-CoA + CO2 + NADH + H+ (R08549, EC 1.2.1.105). Catalysed by 2-oxoglutarate dehydrogenase E1 component: FRF71_00915; dihydrolipoyl dehydrogenase: lpdA; 2-oxoglutarate dehydrogenase E2 component (dihydrolipoamide succinyltransferase): odhB (FRF71_00920).
  L-Glutamate <=> 2-Oxoglutarate. 2 L-Glutamate + NADP+ <=> L-Glutamine + 2-Oxoglutarate + NADPH + H+ (R00114, EC 1.4.1.13). Catalysed by glutamate synthase (NADPH) large chain: gltB (FRF71_07210); glutamate synthase (NADPH) small chain: FRF71_07205.
  L-Glutamate <=> L-Glutamyl 5-phosphate. ATP + L-Glutamate <=> ADP + L-Glutamyl 5-phosphate (R00239, EC 2.7.2.11). Catalysed by glutamate 5-kinase: FRF71_01285.
  L-Glutamate <=> N-Acetyl-L-glutamate. Acetyl-CoA + L-Glutamate <=> CoA + N-Acetyl-L-glutamate (R00259, EC 2.3.1.1). Catalysed by glutamate N-acetyltransferase / amino-acid N-acetyltransferase: argJ (FRF71_11610).
  N-Acetyl-L-glutamate <=> N-Acetyl-L-glutamate 5-phosphate. ATP + N-Acetyl-L-glutamate <=> ADP + N-Acetyl-L-glutamate 5-phosphate (R02649, EC 2.7.2.8). Catalysed by acetylglutamate kinase: argB (FRF71_04305).
  Uroporphyrinogen I <=> Coproporphyrinogen I. Uroporphyrinogen I <=> Coproporphyrinogen I + 4 CO2 (R04972, EC 4.1.1.37). Catalysed by uroporphyrinogen decarboxylase: FRF71_06125.
  Protoporphyrin <=> Magnesium protoporphyrin. ATP + Protoporphyrin + Magnesium cation + H2O <=> ADP + Orthophosphate + Magnesium protoporphyrin + 2 H+ (R03877, EC 6.6.1.1). Catalysed by magnesium chelatase subunit H: FRF71_09235; magnesium chelatase subunit D: FRF71_09110; magnesium chelatase subunit I: FRF71_09105.
  Magnesium protoporphyrin <=> Magnesium protoporphyrin monomethyl ester. S-Adenosyl-L-methionine + Magnesium protoporphyrin <=> S-Adenosyl-L-homocysteine + Magnesium protoporphyrin monomethyl ester (R04237, EC 2.1.1.11). Catalysed by magnesium-protoporphyrin O-methyltransferase: FRF71_09245.
  Magnesium protoporphyrin monomethyl ester <=> 13(1)-Hydroxy-magnesium-protoporphyrin IX 13-monomethyl ester. Magnesium protoporphyrin monomethyl ester + NADPH + H+ + Oxygen <=> 13(1)-Hydroxy-magnesium-protoporphyrin IX 13-monomethyl ester + NADP+ + H2O (R06265, EC 1.14.13.81). Catalysed by magnesium-protoporphyrin IX monomethyl ester (oxidative) cyclase: acsF (FRF71_09275).
  13(1)-Hydroxy-magnesium-protoporphyrin IX 13-monomethyl ester <=> 13(1)-Oxo-magnesium-protoporphyrin IX 13-monomethyl ester. 13(1)-Hydroxy-magnesium-protoporphyrin IX 13-monomethyl ester + NADPH + H+ + Oxygen <=> 13(1)-Oxo-magnesium-protoporphyrin IX 13-monomethyl ester + NADP+ + 2 H2O (R06266, EC 1.14.13.81). Catalysed by magnesium-protoporphyrin IX monomethyl ester (oxidative) cyclase: acsF.
  13(1)-Oxo-magnesium-protoporphyrin IX 13-monomethyl ester <=> Divinylprotochlorophyllide. 13(1)-Oxo-magnesium-protoporphyrin IX 13-monomethyl ester + NADPH + H+ + Oxygen <=> Divinylprotochlorophyllide + NADP+ + 2 H2O (R06267, EC 1.14.13.81). Catalysed by magnesium-protoporphyrin IX monomethyl ester (oxidative) cyclase: acsF.
  Heme <=> Heme O. Heme + H2O + trans,trans-Farnesyl diphosphate <=> Heme O + Diphosphate (R07411, EC 2.5.1.141). Catalysed by heme o synthase: FRF71_02450.
  Heme O <=> Heme A. Heme O + H2O + 2 Acceptor <=> Heme A + 2 Reduced acceptor (R07412, EC 1.17.99.9). Catalysed by heme a synthase: FRF71_05980.
  3-Phospho-D-glycerate <=> 3-Phospho-D-glyceroyl phosphate. ATP + 3-Phospho-D-glycerate <=> ADP + 3-Phospho-D-glyceroyl phosphate (R01512, EC 2.7.2.3). Catalysed by phosphoglycerate kinase: FRF71_12570.
  3-Phospho-D-glycerate <=> 3-Phosphonooxypyruvate. 3-Phospho-D-glycerate + NAD+ <=> 3-Phosphonooxypyruvate + NADH + H+ (R01513, EC 1.1.1.95). Catalysed by D-3-phosphoglycerate dehydrogenase / 2-oxoglutarate reductase: FRF71_02580.
  L-Serine <=> Pyruvate. L-Serine <=> Pyruvate + Ammonia (R00220, EC 4.3.1.19). Catalysed by threonine dehydratase: FRF71_01540, FRF71_11280.
  L-Serine <=> O-Phospho-L-serine. O-Phospho-L-serine + H2O <=> L-Serine + Orthophosphate (R00582, EC 3.1.3.3). Catalysed by phosphoserine phosphatase: serB (FRF71_14215).
  O-Phospho-L-serine <=> 3-Phosphonooxypyruvate. O-Phospho-L-serine + 2-Oxoglutarate <=> 3-Phosphonooxypyruvate + L-Glutamate (R04173, EC 2.6.1.52). Catalysed by phosphoserine aminotransferase: FRF71_02585.
  L-Cystathionine <=> L-Homocysteine. L-Cystathionine + H2O <=> L-Homocysteine + Ammonia + Pyruvate (R01286, EC 4.4.1.13). Catalysed by cysteine-S-conjugate beta-lyase: metC (FRF71_01235).
  L-Homocysteine <=> L-Methionine. 5-Methyltetrahydrofolate + L-Homocysteine <=> Tetrahydrofolate + L-Methionine (R00946, EC 2.1.1.13). Catalysed by 5-methyltetrahydrofolate--homocysteine methyltransferase: FRF71_04560, metH (FRF71_04565).
  2-(2'-Methylthio)ethylmalic acid <=> 3-(2'-Methylthio)ethylmalic acid (R08620, EC 4.2.1.170). Catalysed by 3-isopropylmalate/(R)-2-methylmalate dehydratase large subunit: leuC, FRF71_10770.
  2-Oxo-5-methylthiopentanoic acid <=> Homomethionine. 2-Oxo-5-methylthiopentanoic acid + L-Amino acid <=> Homomethionine + 2-Oxo acid (R08622, EC 2.6.1.-). Catalysed by branched-chain amino acid aminotransferase: FRF71_00260, FRF71_01050.
  D-Glycerate <=> 2-Phospho-D-glycerate. D-Glycerate + ATP <=> 2-Phospho-D-glycerate + ADP (R08572, EC 2.7.1.165). Catalysed by glycerate 2-kinase: FRF71_10135.
  2-Phospho-D-glycerate <=> Phosphoenolpyruvate. 2-Phospho-D-glycerate <=> Phosphoenolpyruvate + H2O (R00658, EC 4.2.1.11). Catalysed by enolase 1/2/3: FRF71_14025.
  2-Phospho-D-glycerate <=> 3-Phospho-D-glycerate (R01518, EC 5.4.2.11). Catalysed by 2,3-bisphosphoglycerate-dependent phosphoglycerate mutase: gpmA (FRF71_06745).
  Ammonia <=> L-Glutamine. L-Glutamine + H2O <=> L-Glutamate + Ammonia (R00256, EC 3.5.1.2, 6.3.5.5). Catalysed by carbamoyl-phosphate synthase large subunit: carB; carbamoyl-phosphate synthase small subunit: carA; phosphoribosylformylglycinamidine synthase subunit PurQ / glutaminase: purQ (FRF71_00625).
  L-Proline <=> (S)-1-Pyrroline-5-carboxylate. L-Proline + NAD+ <=> (S)-1-Pyrroline-5-carboxylate + NADH + H+ (R01248, EC 1.5.1.2). Catalysed by pyrroline-5-carboxylate reductase: proC (FRF71_01310).
  L-Proline <=> (S)-1-Pyrroline-5-carboxylate. L-Proline + NADP+ <=> (S)-1-Pyrroline-5-carboxylate + NADPH + H+ (R01251, EC 1.5.1.2). Catalysed by pyrroline-5-carboxylate reductase: proC.
  L-Proline <=> (S)-1-Pyrroline-5-carboxylate. L-Proline + Quinone <=> (S)-1-Pyrroline-5-carboxylate + Hydroquinone (R01253, EC 1.5.5.2). Catalysed by RHH-type transcriptional regulator, proline utilization regulon repressor / proline dehydrogenase / delta 1-pyrroline-5-carboxylate dehydrogenase: putA (FRF71_09600).
  ATP + Glycerol <=> ADP + sn-Glycerol 3-phosphate (R00847, EC 2.7.1.30). Catalysed by glycerol kinase: glpK (FRF71_04020).
  Links 1-Acylglycerol and Glycerol. 1-Acylglycerol + H2O <=> Glycerol + Fatty acid (R01351, EC 3.1.1.23). Catalysed by acylglycerol lipase: FRF71_12585.
  Links D-Glyceraldehyde and D-Glycerate. D-Glyceraldehyde + NAD+ + H2O <=> D-Glycerate + NADH + H+ (R01752, EC 1.2.1.3). Catalysed by aldehyde dehydrogenase (NAD+): FRF71_01515.
  CDP-diacylglycerol <=> Phosphatidylserine. CDP-diacylglycerol + L-Serine <=> CMP + Phosphatidylserine (R01800, EC 2.7.8.8). Catalysed by CDP-diacylglycerol---serine O-phosphatidyltransferase: FRF71_11640.
  Phosphatidylserine <=> Phosphatidylethanolamine. Phosphatidylserine <=> Phosphatidylethanolamine + CO2 (R02055, EC 4.1.1.65). Catalysed by phosphatidylserine decarboxylase: FRF71_11635.
  Phosphatidate <=> CDP-diacylglycerol. CTP + Phosphatidate <=> Diphosphate + CDP-diacylglycerol (R01799, EC 2.7.7.41). Catalysed by phosphatidate cytidylyltransferase: FRF71_11680.
  Phosphatidate <=> 1-Acyl-sn-glycerol 3-phosphate. Phosphatidate + CoA <=> 1-Acyl-sn-glycerol 3-phosphate + Acyl-CoA (R02241, EC 2.3.1.51). Catalysed by 1-acyl-sn-glycerol-3-phosphate acyltransferase: FRF71_01875.
  Links Triacylglycerol and 1,2-Diacyl-sn-glycerol. Triacylglycerol + CoA <=> 1,2-Diacyl-sn-glycerol + Acyl-CoA (R02251, EC 2.3.1.20). Catalysed by wax synthase / diacylglycerol O-acyltransferase: FRF71_15060.
  ADP <=> ATP. ATP + NDP <=> ADP + Nucleoside triphosphate (R00331, EC 2.7.4.6). Catalysed by nucleoside-diphosphate kinase: FRF71_00725.
  L-Glutamate 5-semialdehyde <=> L-Glutamyl 5-phosphate. L-Glutamate 5-semialdehyde + Orthophosphate + NADP+ <=> L-Glutamyl 5-phosphate + NADPH + H+ (R03313, EC 1.2.1.41). Catalysed by glutamate-5-semialdehyde dehydrogenase: FRF71_06360.
  N-Acetyl-L-glutamate 5-semialdehyde <=> N-Acetyl-L-glutamate 5-phosphate. N-Acetyl-L-glutamate 5-semialdehyde + Orthophosphate + NADP+ <=> N-Acetyl-L-glutamate 5-phosphate + NADPH + H+ (R03443, EC 1.2.1.38). Catalysed by N-acetyl-gamma-glutamyl-phosphate reductase: argC (FRF71_01485).

The pathway described above: Biosynthesis of secondary metabolites - Novosphingobium ginsenosidimutans
KEGG pathway ngf01110
